Transport, Inner Membrane in an organism or community that the file does not name (part 2 of 2)
Subsystem of 230_or_mb1_mdr_rdr_dp_mb2_lib_bz_fix (JorgeAEP/JorgeEspejel_MasterThesis), a genome-scale metabolic model of an organism or community that the file does not name. It holds 205 reactions and 64 genes.
The model file names no subsystems; reactions are grouped by the subsystem or pathway that their identifiers have in BiGG, VMH, KEGG or MetaCyc, so a group may be only a fragment of its pathway.

112. Phosphatidate transport via ABC system (n-C14:1, periplasm) (PA141abcpp)
   ATP [cytosol] + H2O [cytosol] + 1,2-ditetradec-7-enoyl-sn-glycerol 3-phosphate [cytosol] -> ADP [cytosol] + H+ [cytosol] + 1,2-ditetradec-7-enoyl-sn-glycerol 3-phosphate [periplasm] + Phosphate [cytosol]
   Genes: OLAFBI_01651 or OLAFBI_02208

113. Phosphatidate transport via ABC system (n-C16:0, periplasm) (PA160abcpp)
   ATP [cytosol] + H2O [cytosol] + 1,2-dihexadecanoyl-sn-glycerol 3-phosphate [cytosol] -> ADP [cytosol] + H+ [cytosol] + 1,2-dihexadecanoyl-sn-glycerol 3-phosphate [periplasm] + Phosphate [cytosol]
   Genes: OLAFBI_00666 or OLAFBI_01651 or OLAFBI_02208

114. Phosphatidate transport via ABC system (n-C16:1, periplasm) (PA161abcpp)
   ATP [cytosol] + H2O [cytosol] + 1,2-dihexadec-9-enoyl-sn-glycerol 3-phosphate [cytosol] -> ADP [cytosol] + H+ [cytosol] + 1,2-dihexadec-9-enoyl-sn-glycerol 3-phosphate [periplasm] + Phosphate [cytosol]
   Genes: OLAFBI_00666 or OLAFBI_01651 or OLAFBI_02208

115. Phosphatidate transport via ABC system (n-C18:0, periplasm) (PA180abcpp)
   ATP [cytosol] + H2O [cytosol] + 1,2-dioctadecanoyl-sn-glycerol 3-phosphate [cytosol] -> ADP [cytosol] + H+ [cytosol] + 1,2-dioctadecanoyl-sn-glycerol 3-phosphate [periplasm] + Phosphate [cytosol]
   Genes: OLAFBI_00666 or OLAFBI_01651 or OLAFBI_02208

116. Phosphatidate transport via ABC system (n-C18:1, periplasm) (PA181abcpp)
   ATP [cytosol] + H2O [cytosol] + 1,2-dioctadec-11-enoyl-sn-glycerol 3-phosphate [cytosol] -> ADP [cytosol] + H+ [cytosol] + 1,2-dioctadec-11-enoyl-sn-glycerol 3-phosphate [periplasm] + Phosphate [cytosol]
   Genes: OLAFBI_00666 or OLAFBI_01651 or OLAFBI_02208

117. Phenylacetic acid transport via sodium symport MSF (PACt3)
   Sodium [periplasm] + Phenylacetic acid [periplasm] <-> Sodium [cytosol] + Phenylacetic acid [cytosol]

118. Phosphatidylethanolamine transport via ABC system (n-C12:0, periplasm) (PE120abcpp)
   ATP [cytosol] + H2O [cytosol] + Phosphatidylethanolamine (didodecanoyl, n-C12:0) [cytosol] -> ADP [cytosol] + H+ [cytosol] + Phosphatidylethanolamine (didodecanoyl, n-C12:0) [periplasm] + Phosphate [cytosol]
   Genes: OLAFBI_00666 or OLAFBI_01651 or OLAFBI_02208

119. Phosphatidylethanolamine transport via ABC system (n-C14:0, periplasm) (PE140abcpp)
   ATP [cytosol] + H2O [cytosol] + Phosphatidylethanolamine (ditetradecanoyl, n-C14:0) [cytosol] -> ADP [cytosol] + H+ [cytosol] + Phosphatidylethanolamine (ditetradecanoyl, n-C14:0) [periplasm] + Phosphate [cytosol]
   Genes: OLAFBI_00666 or OLAFBI_01651 or OLAFBI_02208

120. Phosphatidylethanolamine transport via ABC system (n-C14:1, periplasm) (PE141abcpp)
   ATP [cytosol] + H2O [cytosol] + Phosphatidylethanolamine (ditetradec-7-enoyl, n-C14:1) [cytosol] -> ADP [cytosol] + H+ [cytosol] + Phosphatidylethanolamine (ditetradec-7-enoyl, n-C14:1) [periplasm] + Phosphate [cytosol]
   Genes: OLAFBI_00666 or OLAFBI_01651 or OLAFBI_02208

121. Phosphatidylethanolamine transport via ABC system (n-C16:0, periplasm) (PE160abcpp)
   ATP [cytosol] + H2O [cytosol] + Phosphatidylethanolamine (dihexadecanoyl, n-C16:0) [cytosol] -> ADP [cytosol] + H+ [cytosol] + Phosphatidylethanolamine (dihexadecanoyl, n-C16:0) [periplasm] + Phosphate [cytosol]
   Genes: OLAFBI_00666 or OLAFBI_01651 or OLAFBI_02208

122. Phosphatidylethanolamine transport via ABC system (n-C16:1, periplasm) (PE161abcpp)
   ATP [cytosol] + H2O [cytosol] + Phosphatidylethanolamine (dihexadec-9enoyl, n-C16:1) [cytosol] -> ADP [cytosol] + H+ [cytosol] + Phosphatidylethanolamine (dihexadec-9enoyl, n-C16:1) [periplasm] + Phosphate [cytosol]
   Genes: OLAFBI_00666 or OLAFBI_01651 or OLAFBI_02208

123. Phosphatidylethanolamine transport via ABC system (n-C18:0, periplasm) (PE180abcpp)
   ATP [cytosol] + H2O [cytosol] + Phosphatidylethanolamine (dioctadecanoyl, n-C18:0) [cytosol] -> ADP [cytosol] + H+ [cytosol] + Phosphatidylethanolamine (dioctadecanoyl, n-C18:0) [periplasm] + Phosphate [cytosol]
   Genes: OLAFBI_00666 or OLAFBI_01651 or OLAFBI_02208

124. Phosphatidylethanolamine transport via ABC system (n-C18:1, periplasm) (PE181abcpp)
   ATP [cytosol] + H2O [cytosol] + Phosphatidylethanolamine (dioctadec-11-enoyl, n-C18:1) [cytosol] -> ADP [cytosol] + H+ [cytosol] + Phosphatidylethanolamine (dioctadec-11-enoyl, n-C18:1) [periplasm] + Phosphate [cytosol]
   Genes: OLAFBI_00666 or OLAFBI_01651 or OLAFBI_02208

125. Phosphatidylglycerol transport via ABC system (n-C12:0, periplasm) (PG120abcpp)
   ATP [cytosol] + H2O [cytosol] + Phosphatidylglycerol (didodecanoyl, n-C12:0) [cytosol] -> ADP [cytosol] + H+ [cytosol] + Phosphatidylglycerol (didodecanoyl, n-C12:0) [periplasm] + Phosphate [cytosol]
   Genes: OLAFBI_00666 or OLAFBI_01651 or OLAFBI_02208

126. Phosphatidylglycerol transport via ABC system (n-C14:0, periplasm) (PG140abcpp)
   ATP [cytosol] + H2O [cytosol] + Phosphatidylglycerol (ditetradecanoyl, n-C14:0) [cytosol] -> ADP [cytosol] + H+ [cytosol] + Phosphatidylglycerol (ditetradecanoyl, n-C14:0) [periplasm] + Phosphate [cytosol]
   Genes: OLAFBI_00666 or OLAFBI_01651 or OLAFBI_02208

127. Phosphatidylglycerol transport via ABC system (n-C14:1, periplasm) (PG141abcpp)
   ATP [cytosol] + H2O [cytosol] + Phosphatidylglycerol (ditetradec-7-enoyl, n-C14:1) [cytosol] -> ADP [cytosol] + H+ [cytosol] + Phosphatidylglycerol (ditetradec-7-enoyl, n-C14:1) [periplasm] + Phosphate [cytosol]
   Genes: OLAFBI_00666 or OLAFBI_01651 or OLAFBI_02208

128. Phosphatidylglycerol transport via ABC system (n-C16:0, periplasm) (PG160abcpp)
   ATP [cytosol] + H2O [cytosol] + Phosphatidylglycerol (dihexadecanoyl, n-C16:0) [cytosol] -> ADP [cytosol] + H+ [cytosol] + Phosphatidylglycerol (dihexadecanoyl, n-C16:0) [periplasm] + Phosphate [cytosol]
   Genes: OLAFBI_00666 or OLAFBI_01651 or OLAFBI_02208

129. Phosphatidylglycerol transport via ABC system (n-C16:1, periplasm) (PG161abcpp)
   ATP [cytosol] + H2O [cytosol] + Phosphatidylglycerol (dihexadec-9-enoyl, n-C16:1) [cytosol] -> ADP [cytosol] + H+ [cytosol] + Phosphatidylglycerol (dihexadec-9-enoyl, n-C16:1) [periplasm] + Phosphate [cytosol]
   Genes: OLAFBI_00666 or OLAFBI_01651 or OLAFBI_02208

130. Phosphatidylglycerol transport via ABC system (n-C18:0, periplasm) (PG180abcpp)
   ATP [cytosol] + H2O [cytosol] + Phosphatidylglycerol (dioctadecanoyl, n-C18:0) [cytosol] -> ADP [cytosol] + H+ [cytosol] + Phosphatidylglycerol (dioctadecanoyl, n-C18:0) [periplasm] + Phosphate [cytosol]
   Genes: OLAFBI_00666 or OLAFBI_01651 or OLAFBI_02208

131. Phosphatidylglycerol transport via ABC system (n-C18:1, periplasm) (PG181abcpp)
   ATP [cytosol] + H2O [cytosol] + Phosphatidylglycerol (dioctadec-11-enoyl, n-C18:1) [cytosol] -> ADP [cytosol] + H+ [cytosol] + Phosphatidylglycerol (dioctadec-11-enoyl, n-C18:1) [periplasm] + Phosphate [cytosol]
   Genes: OLAFBI_00666 or OLAFBI_01651 or OLAFBI_02208

132. Phosphatidylglycerophosphate transport via ABC system (n-C12:0, periplasm) (PGP120abcpp)
   ATP [cytosol] + H2O [cytosol] + Phosphatidylglycerophosphate (didodecanoyl, n-C12:0) [cytosol] -> ADP [cytosol] + H+ [cytosol] + Phosphatidylglycerophosphate (didodecanoyl, n-C12:0) [periplasm] + Phosphate [cytosol]
   Genes: OLAFBI_00666 or OLAFBI_01651 or OLAFBI_02208

133. Phosphatidylglycerophosphate transport via ABC system (n-C14:0, periplasm) (PGP140abcpp)
   ATP [cytosol] + H2O [cytosol] + Phosphatidylglycerophosphate (ditetradecanoyl, n-C14:0) [cytosol] -> ADP [cytosol] + H+ [cytosol] + Phosphatidylglycerophosphate (ditetradecanoyl, n-C14:0) [periplasm] + Phosphate [cytosol]
   Genes: OLAFBI_00666 or OLAFBI_01651 or OLAFBI_02208

134. Phosphatidylglycerophosphate transport via ABC system (n-C14:1, periplasm) (PGP141abcpp)
   ATP [cytosol] + H2O [cytosol] + Phosphatidylglycerophosphate (ditetradec-7-enoyl, n-C14:1) [cytosol] -> ADP [cytosol] + H+ [cytosol] + Phosphatidylglycerophosphate (ditetradec-7-enoyl, n-C14:1) [periplasm] + Phosphate [cytosol]
   Genes: OLAFBI_00666 or OLAFBI_01651 or OLAFBI_02208

135. Phosphatidylglycerophosphate transport via ABC system (n-C16:0, periplasm) (PGP160abcpp)
   ATP [cytosol] + H2O [cytosol] + Phosphatidylglycerophosphate (dihexadecanoyl, n-C16:0) [cytosol] -> ADP [cytosol] + H+ [cytosol] + Phosphatidylglycerophosphate (dihexadecanoyl, n-C16:0) [periplasm] + Phosphate [cytosol]
   Genes: OLAFBI_00666 or OLAFBI_01651 or OLAFBI_02208

136. Phosphatidylglycerophosphate transport via ABC system (n-C16:1, periplasm) (PGP161abcpp)
   ATP [cytosol] + H2O [cytosol] + Phosphatidylglycerophosphate (dihexadec-9-enoyl, n-C16:1) [cytosol] -> ADP [cytosol] + H+ [cytosol] + Phosphatidylglycerophosphate (dihexadec-9-enoyl, n-C16:1) [periplasm] + Phosphate [cytosol]
   Genes: OLAFBI_00666 or OLAFBI_01651 or OLAFBI_02208

137. Phosphatidylglycerophosphate transport via ABC system (n-C18:0, periplasm) (PGP180abcpp)
   ATP [cytosol] + H2O [cytosol] + Phosphatidylglycerophosphate (dioctadecanoyl, n-C18:0) [cytosol] -> ADP [cytosol] + H+ [cytosol] + Phosphatidylglycerophosphate (dioctadecanoyl, n-C18:0) [periplasm] + Phosphate [cytosol]
   Genes: OLAFBI_00666 or OLAFBI_01651 or OLAFBI_02208

138. Phosphatidylglycerophosphate transport via ABC system (n-C18:1, periplasm) (PGP181abcpp)
   ATP [cytosol] + H2O [cytosol] + Phosphatidylglycerophosphate (dioctadec-11-enoyl, n-C18:1) [cytosol] -> ADP [cytosol] + H+ [cytosol] + Phosphatidylglycerophosphate (dioctadec-11-enoyl, n-C18:1) [periplasm] + Phosphate [cytosol]
   Genes: OLAFBI_00666 or OLAFBI_01651 or OLAFBI_02208

139. Protoheme transport via ABC system  periplasm to cytosol (PHEME2abcpp)
   ATP [cytosol] + H2O [cytosol] + Protoheme [periplasm] -> ADP [cytosol] + H+ [cytosol] + Protoheme [cytosol] + Phosphate [cytosol]
   Genes: OLAFBI_02180

140. Inorganic diphosphatase (one proton translocation) (periplasm) (PPA_1pp), EC 3.6.1.1
   H2O [cytosol] + Diphosphate [cytosol] -> H+ [periplasm] + 2 Phosphate [cytosol]
   Genes: OLAFBI_03525

141. Na+/Propionate symporter (periplasm) (PPAt4pp)
   Sodium [periplasm] + Propionate (n-C3:0) [periplasm] -> Sodium [cytosol] + Propionate (n-C3:0) [cytosol]

142. Pyrrolo quinoline quinone transport inner membrane (PQQH2tpp)
   Reduced pyrroloquinoline-quinone [cytosol] <-> Reduced pyrroloquinoline-quinone [periplasm]

143. Pyrrolo quinoline quinone transport inner membrane (PQQtpp)
   Pyrroloquinoline-quinone [cytosol] <-> Pyrroloquinoline-quinone [periplasm]

144. L-Prolinylglycine (Pro-Gly) transport via ABC system (periplasm) (PROGLYabcpp)
   ATP [cytosol] + H2O [cytosol] + L-Prolinylglycine [periplasm] -> ADP [cytosol] + H+ [cytosol] + Phosphate [cytosol] + L-Prolinylglycine [cytosol]

145. L-proline transport via ABC system (periplasm) (PROabcpp)
   ATP [cytosol] + H2O [cytosol] + L-Proline [periplasm] -> ADP [cytosol] + H+ [cytosol] + Phosphate [cytosol] + L-Proline [cytosol]
   Genes: OLAFBI_01234

146. L-proline reversible transport via proton symport (periplasm) (PROt2rpp)
   H+ [periplasm] + L-Proline [periplasm] -> H+ [cytosol] + L-Proline [cytosol]
   Genes: OLAFBI_03461

147. Putrescine transport via ABC system (periplasm) (PTRCabcpp), EC 3.6.3.31
   ATP [cytosol] + H2O [cytosol] + Putrescine [periplasm] -> ADP [cytosol] + H+ [cytosol] + Phosphate [cytosol] + Putrescine [cytosol]
   Genes: OLAFBI_00257 or OLAFBI_01234

148. Pyruvate transport via sodium symport (PYRt4pp)
   Sodium [periplasm] + Pyruvate [periplasm] -> Sodium [cytosol] + Pyruvate [cytosol]

149. P methyltoluene passive diffusion (P_XYLtpp)
   P-methyltoluene [periplasm] -> P-methyltoluene [cytosol]

150. Quinateproton symport transport (QUINtpp)
   H+ [periplasm] + Quinate [periplasm] -> H+ [cytosol] + Quinate [cytosol]
   Genes: OLAFBI_03461

151. R 3 Hydroxy acid transport diffusion C140   periplasm (RHA140tpp)
   3 Hydroxytetradecanoic acid [periplasm] <-> 3 Hydroxytetradecanoic acid [cytosol]

152. D-ribose transport via ABC system (periplasm) (RIBabcpp), EC 3.6.3.17
   ATP [cytosol] + H2O [cytosol] + D-Ribose [periplasm] -> ADP [cytosol] + H+ [cytosol] + Phosphate [cytosol] + D-Ribose [cytosol]
   Genes: OLAFBI_01421 or OLAFBI_03292

153. L-rhamnose transport via proton symport (periplasm) (RMNtpp)
   H+ [periplasm] + L-Rhamnose [periplasm] -> H+ [cytosol] + L-Rhamnose [cytosol]
   Genes: OLAFBI_01268

154. Salmochelin S4 transport via ABC system periplasm (SALCHS4abcpp)
   ATP [cytosol] + H2O [cytosol] + Salmochelin-S4 [cytosol] -> ADP [cytosol] + H+ [cytosol] + Phosphate [cytosol] + Salmochelin-S4 [periplasm]

155. Salmochelin SX facilitated transport periplasm (SALCHSXtpp)
   Salmochelin-SX [periplasm] <-> Salmochelin-SX [cytosol]

156. L-serine export via facilitated transport (SERtpp)
   L-Serine [cytosol] -> L-Serine [periplasm]
   Genes: OLAFBI_03591

157. Shikimate transport in via proton symport (periplasm) (SKMt2pp)
   H+ [periplasm] + Shikimate [periplasm] -> H+ [cytosol] + Shikimate [cytosol]
   Genes: OLAFBI_03461

158. Sulfite transport via ABC system (periplasm) (SO3abcpp)
   ATP [cytosol] + H2O [cytosol] + Sulfite [periplasm] -> ADP [cytosol] + H+ [cytosol] + Phosphate [cytosol] + Sulfite [cytosol]
   Genes: OLAFBI_02540

159. Sulfoacetate transport via ABC system (periplasm) (SULFACabcpp)
   ATP [cytosol] + H2O [cytosol] + Sulfoacetate [periplasm] -> ADP [cytosol] + H+ [cytosol] + Phosphate [cytosol] + Sulfoacetate [cytosol]
   Genes: OLAFBI_03930

160. D Tartrate facilitated transport periplasm (TARTRDtpp)
   D-tartrate [periplasm] <-> D-tartrate [cytosol]

161. Taurine transport via ABC system (periplasm) (TAURabcpp), EC 3.6.3.36
   ATP [cytosol] + H2O [cytosol] + Taurine [periplasm] -> ADP [cytosol] + H+ [cytosol] + Phosphate [cytosol] + Taurine [cytosol]
   Genes: OLAFBI_03080

162. Thiocyanate transport via diffusion  periplasm to periplasm (TCYNTtpp)
   Thiocyanate [periplasm] <-> Thiocyanate [cytosol]
   Genes: none (spontaneous)

163. Thymidine transport in via proton symport (periplasm) (THMDt2pp)
   H+ [periplasm] + Thymidine [periplasm] -> H+ [cytosol] + Thymidine [cytosol]
   Genes: OLAFBI_00755

164. Trinitrotoluene transport via diffusion  periplasm to cytosol  irreversible (TNTtpp)
   2 4 6 Trinitrotoluene [periplasm] -> 2 4 6 Trinitrotoluene [cytosol]

165. Toluene transport via diffusion (TOLtpp)
   Toluene [periplasm] -> Toluene [cytosol]

166. Tetracycline transport (TTRCYCt2pp)
   H+ [periplasm] + Tetracycline [periplasm] -> H+ [cytosol] + Tetracycline [cytosol]

167. Uridine transport in via proton symport (periplasm) (URIt2pp)
   H+ [periplasm] + Uridine [periplasm] -> H+ [cytosol] + Uridine [cytosol]
   Genes: OLAFBI_00755

168. L-valine transport via ABC system (periplasm) (VALabcpp)
   ATP [cytosol] + H2O [cytosol] + L-Valine [periplasm] -> ADP [cytosol] + H+ [cytosol] + Phosphate [cytosol] + L-Valine [cytosol]
   Genes: OLAFBI_02201

169. Xanthosine transport via proton symport (periplasm) (XTSNt2rpp)
   H+ [periplasm] + Xanthosine [periplasm] -> H+ [cytosol] + Xanthosine [cytosol]
   Genes: OLAFBI_00755

170. D-xylose transport in via proton symport (periplasm) (XYLt2pp)
   H+ [periplasm] + D-Xylose [periplasm] -> H+ [cytosol] + D-Xylose [cytosol]
   Genes: OLAFBI_00881 or OLAFBI_01420

171. Autoinducer-2 ABC transporter (AI2abcpp)
   ATP [cytosol] + H2O [cytosol] + (2R,4S)-2-methyl-2,3,3,4-tetrahydroxytetrahydrofuran [periplasm] -> ADP [cytosol] + H+ [cytosol] + (2R,4S)-2-methyl-2,3,3,4-tetrahydroxytetrahydrofuran [cytosol] + Phosphate [cytosol]
   Genes: OLAFBI_00257

172. Quorum signal AI-2 exporter (AI2tpp)
   (2R,4S)-2-methyl-2,3,3,4-tetrahydroxytetrahydrofuran [cytosol] -> (2R,4S)-2-methyl-2,3,3,4-tetrahydroxytetrahydrofuran [periplasm]
   Genes: OLAFBI_00721

173. Arsenate reversible transport via symport (periplasm) (ASO4rt2rpp)
   Arsenate [periplasm] + H+ [periplasm] -> Arsenate [cytosol] + H+ [cytosol]
   Genes: OLAFBI_04750

174. Arsenate transporter via sodium antiport (periplasm) (ASO4t4pp)
   Arsenate [cytosol] + Sodium [periplasm] -> Arsenate [periplasm] + Sodium [cytosol]
   Genes: OLAFBI_00713

175. Lysine/Cadaverine antiporter (periplasm) (CADVtpp)
   1,5-Diaminopentane [cytosol] + H+ [periplasm] + L-Lysine [periplasm] -> 1,5-Diaminopentane [periplasm] + H+ [cytosol] + L-Lysine [cytosol]

176. L-lysine transport out via proton antiport (cytoplasm to periplasm) (LYSt3pp)
   H+ [periplasm] + L-Lysine [cytosol] -> H+ [cytosol] + L-Lysine [periplasm]
   Genes: OLAFBI_01884

177. L-lysine transport via ABC system (periplasm) (LYSabcpp), EC 3.6.3.21
   ATP [cytosol] + H2O [cytosol] + L-Lysine [periplasm] -> ADP [cytosol] + H+ [cytosol] + L-Lysine [cytosol] + Phosphate [cytosol]
   Genes: OLAFBI_00257 or OLAFBI_01234 or OLAFBI_02201

178. Cadmium (Cd+2) transport out via proton antiport (periplasm) (CD2t4pp)
   Cadmium [cytosol] + H+ [periplasm] + Potassium [periplasm] -> Cadmium [periplasm] + H+ [cytosol] + Potassium [cytosol]
   Genes: (OLAFBI_00247 and OLAFBI_00787) or (OLAFBI_00249 and OLAFBI_01196)

179. Ammonium transport out via K+ antiport (periplasm) (NH4t4pp)
   Potassium [cytosol] + Ammonium [periplasm] -> Potassium [periplasm] + Ammonium [cytosol]
   Genes: OLAFBI_04304

180. Cobalt transport out via proton antiporter (periplasm) (COBALTt4pp)
   Co2+ [cytosol] + H+ [periplasm] + Potassium [periplasm] -> Co2+ [periplasm] + H+ [cytosol] + Potassium [cytosol]
   Genes: (OLAFBI_00247 and OLAFBI_00787) or (OLAFBI_00249 and OLAFBI_01196)

181. Iron(II) transport out via antiport (periplasm) (FE2t4pp)
   Fe2+ [cytosol] + H+ [periplasm] + Potassium [periplasm] -> Fe2+ [periplasm] + H+ [cytosol] + Potassium [cytosol]
   Genes: (OLAFBI_00247 and OLAFBI_00787) or (OLAFBI_00249 and OLAFBI_01196)

182. Iron (II) transport via ABC system (GTP) (periplasm) (FE2Gabcpp)
   Fe2+ [periplasm] + GTP [cytosol] + H2O [cytosol] -> Fe2+ [cytosol] + GDP [cytosol] + H+ [cytosol] + Phosphate [cytosol]
   Genes: OLAFBI_00810

183. H+/K+ gastric/non-gastric P-ATPase and ABC ATPase (periplasm) (HKtpp), EC 3.6.3.10, 3.6.3.12
   ATP [cytosol] + H2O [cytosol] + Potassium [periplasm] -> ADP [cytosol] + H+ [periplasm] + Potassium [cytosol] + Phosphate [cytosol]
   Genes: OLAFBI_04114

184. Nickel transport out via antiport (periplasm) (NI2t4pp)
   H+ [periplasm] + Potassium [periplasm] + Nickel [cytosol] -> H+ [cytosol] + Potassium [cytosol] + Nickel [periplasm]
   Genes: (OLAFBI_00247 and OLAFBI_00787) or (OLAFBI_00249 and OLAFBI_01196)

185. Zinc transport out via antiport (periplasm) (ZN2t4pp)
   H+ [periplasm] + Potassium [periplasm] + Zinc [cytosol] -> H+ [cytosol] + Potassium [cytosol] + Zinc [periplasm]
   Genes: (OLAFBI_00247 and OLAFBI_00787) or (OLAFBI_00249 and OLAFBI_01196)

186. D-carnitine transport via ABC system (periplasm) (CRNDabcpp)
   ATP [cytosol] + D-Carnitine [periplasm] + H2O [cytosol] -> ADP [cytosol] + D-Carnitine [cytosol] + H+ [cytosol] + Phosphate [cytosol]
   Genes: OLAFBI_01234

187. L-carnitine/D-carnitine antiporter (periplasm) (CRNt8pp)
   D-Carnitine [cytosol] + L-Carnitine [periplasm] -> D-Carnitine [periplasm] + L-Carnitine [cytosol]

188. D-carnitine outward transport (H+ antiport) (CRNDt2rpp)
   D-Carnitine [periplasm] + H+ [periplasm] -> D-Carnitine [cytosol] + H+ [cytosol]
   Genes: OLAFBI_03461

189. Chromate transport via ABC system (periplasm) (CRO4abcpp)
   ATP [cytosol] + Chromate [periplasm] + H2O [cytosol] -> ADP [cytosol] + Chromate [cytosol] + H+ [cytosol] + Phosphate [cytosol]
   Genes: OLAFBI_02540

190. Chromate transport out via proton antiport (cytoplasm to periplasm) (CRO4t3pp)
   Chromate [cytosol] + H+ [periplasm] -> Chromate [periplasm] + H+ [cytosol]
   Genes: OLAFBI_00213

191. D-arabinose transport via proton symport (periplasm) (DARBt2rpp)
   D Arabinose [periplasm] + H+ [periplasm] -> D Arabinose [cytosol] + H+ [cytosol]

192. D-arabinose transport via proton antiport (periplasm) (DARBt3ipp)
   D Arabinose [cytosol] + H+ [periplasm] -> D Arabinose [periplasm] + H+ [cytosol]
   Genes: OLAFBI_02256

193. Glycine betaine transport via ABC system (periplasm) (GLYBabcpp)
   ATP [cytosol] + Glycine betaine [periplasm] + H2O [cytosol] -> ADP [cytosol] + Glycine betaine [cytosol] + H+ [cytosol] + Phosphate [cytosol]
   Genes: OLAFBI_01234

194. Glycine betaine transport via proton antiport (periplasm) (GLYBt3pp)
   Glycine betaine [cytosol] + H+ [periplasm] -> Glycine betaine [periplasm] + H+ [cytosol]
   Genes: OLAFBI_03630

195. Glycine betaine transport via proton symport (periplasm) (GLYBt2pp)
   Glycine betaine [periplasm] + H+ [periplasm] -> Glycine betaine [cytosol] + H+ [cytosol]
   Genes: OLAFBI_03461

196. Guanosine transport in via proton symport (periplasm) (GSNt2pp)
   Guanosine [periplasm] + H+ [periplasm] -> Guanosine [cytosol] + H+ [cytosol]
   Genes: OLAFBI_00755

197. Guanosine transport out via proton antiport (periplasm) (GSNt3pp)
   Guanosine [cytosol] + H+ [periplasm] -> Guanosine [periplasm] + H+ [cytosol]
   Genes: OLAFBI_04356

198. Inosine transport in via proton symport (periplasm) (INSt2pp)
   H+ [periplasm] + Inosine [periplasm] -> H+ [cytosol] + Inosine [cytosol]
   Genes: OLAFBI_00755

199. Inosine transport out via proton antiport (perisplasm) (INSt3pp)
   H+ [periplasm] + Inosine [cytosol] -> H+ [cytosol] + Inosine [periplasm]
   Genes: OLAFBI_04356

200. Melibiose transport in via symport (periplasm) (MELIBt2pp)
   H+ [periplasm] + Melibiose [periplasm] -> H+ [cytosol] + Melibiose [cytosol]
   Genes: OLAFBI_03447

201. Melibiose transport in via antiport (periplasm) (MELIBt3ipp)
   H+ [periplasm] + Melibiose [cytosol] -> H+ [cytosol] + Melibiose [periplasm]
   Genes: OLAFBI_02256

202. Spermidine transport via ABC system (periplasm) (SPMDabcpp), EC 3.6.3.31
   ATP [cytosol] + H2O [cytosol] + Spermidine [periplasm] -> ADP [cytosol] + H+ [cytosol] + Phosphate [cytosol] + Spermidine [cytosol]
   Genes: OLAFBI_01234

203. Spermidine transport out via proton antiport (periplasm) (SPMDt3pp)
   H+ [periplasm] + Spermidine [cytosol] -> H+ [cytosol] + Spermidine [periplasm]
   Genes: OLAFBI_02695

204. L-threonine transport via ABC system (periplasm) (THRabcpp)
   ATP [cytosol] + H2O [cytosol] + L-Threonine [periplasm] -> ADP [cytosol] + H+ [cytosol] + Phosphate [cytosol] + L-Threonine [cytosol]
   Genes: OLAFBI_02201

205. L-threonine efflux transport via proton antiport (periplasm) (THRt2pp)
   H+ [periplasm] + L-Threonine [cytosol] -> H+ [cytosol] + L-Threonine [periplasm]
   Genes: OLAFBI_00746